Cardiolipin Biosynthesis CL(16:1(9Z)/20:2(11Z,14Z)/20:3(11Z,14Z,17Z)/22:6(4Z,7Z,10Z,13Z,16Z,19Z)) (SMP0285029)

Organism: Mus musculus
Category: Metabolite Pathway / Metabolic

Description
Cardiolipin (CL) is an important component of the inner mitochondrial membrane where it constitutes about 20% of the total lipid composition. It is essential for the optimal function of numerous enzymes that are involved in mitochondrial energy metabolism (Wikipedia). Cardiolipin biosynthesis occurs mainly in the mitochondria, but there also exists an alternative synthesis route for CDP-diacylglycerol that takes place in the endoplasmic reticulum. This second route may supplement this pathway. All membrane-localized enzymes are coloured dark green in the image. First, dihydroxyacetone phosphate (or glycerone phosphate) from glycolysis is used by the cytosolic enzyme glycerol-3-phosphate dehydrogenase [NAD(+)] to synthesize sn-glycerol 3-phosphate. Second, the mitochondrial outer membrane enzyme glycerol-3-phosphate acyltransferase esterifies an acyl-group to the sn-1 position of sn-glycerol 3-phosphate to form 1-acyl-sn-glycerol 3-phosphate (lysophosphatidic acid or LPA). Third, the enzyme 1-acyl-sn-glycerol-3-phosphate acyltransferase converts LPA into phosphatidic acid (PA or 1,2-diacyl-sn-glycerol 3-phosphate) by esterifying an acyl-group to the sn-2 position of the glycerol backbone. PA is then transferred to the inner mitochondrial membrane to continue cardiolipin synthesis. Fourth, magnesium-dependent phosphatidate cytidylyltransferase catalyzes the conversion of PA into CDP-diacylglycerol. Fifth, CDP-diacylglycerol--glycerol-3-phosphate 3-phosphatidyltransferase synthesizes phosphatidylglycerophosphate (PGP). Sixth, phosphatidylglycerophosphatase and protein-tyrosine phosphatase dephosphorylates PGP to form phosphatidylglycerol (PG). Last, cardiolipin synthase catalyzes the synthesis of cardiolipin by transferring a phosphatidyl group from a second CDP-diacylglycerol to PG. It requires a divalent metal cation cofactor.

Proteins
Glycerol-3-phosphate dehydrogenase [NAD(+)], cytoplasmic (Gpd1, P13707); Glycerol-3-phosphate dehydrogenase [NAD(+)], cytoplasmic (Gpd1, Q5DTS5); 1-Acyl-sn-glycerol-3-phosphate acyltransferase epsilon (Agpat5, Q9D1E8); 1-acyl-sn-glycerol-3-phosphate acyltransferase epsilon (Agpat5, Q8CGN6); Phosphatidate cytidylyltransferase 2 (Cds2, Q99L43); Phosphatidate cytidylyltransferase 2 (Cds2, Q6NSU1); CDP-diacylglycerol--glycerol-3-phosphate 3-phosphatidyltransferase, mitochondrial (Pgs1, Q8BHF7); CDP-diacylglycerol--glycerol-3-phosphate 3-phosphatidyltransferase, mitochondrial (Pgs1, Q8R4R7); Phosphatidylglycerophosphatase and protein-tyrosine phosphatase 1 (Ptpmt1, Q66GT5); Phosphatidylglycerophosphatase and protein-tyrosine phosphatase 1 (Ptpmt1, Q9D622); Glycerol-3-phosphate acyltransferase; Cardiolipin synthase

Genes in the diagram
Gpam, Crls1

Metabolites
Coenzyme A; Cytidine monophosphate; Cytidine triphosphate; Dihydroxyacetone phosphate; Eicosadienoyl-CoA; Glycerol 3-phosphate; Hydrogen Ion; LysoPA(16:1(9Z)/0:0); NAD; NADH; PA(16:1(9Z)/20:2(11Z,14Z)); PG(16:0/16:0); Phosphate; Pyrophosphate; Water

Reactions among these elements
1. Dihydroxyacetone phosphate + NADH => Glycerol 3-phosphate + NAD; catalysed by Glycerol-3-phosphate dehydrogenase [NAD(+)], cytoplasmic (Gpd1)
2. LysoPA(16:1(9Z)/0:0) + Eicosadienoyl-CoA => Coenzyme A + PA(16:1(9Z)/20:2(11Z,14Z)); catalysed by 1-Acyl-sn-glycerol-3-phosphate acyltransferase epsilon

References
PMID 3027100, PMID 3755721, PMID 3015943, PMID 1721057, PMID 16682971, PMID 16141072